mannitol cycle in Nostoc punctiforme
Subsystem of Nostoc-punctiforme (paromita98/RECONSTRUCTION-OF-GENOME-SCALE-METABOLIC-MODEL), a genome-scale metabolic model of Nostoc punctiforme. It holds 4 reactions.

1. ATP:D-fructose 6-phosphotransferase, EC 2.7.1.4
   ATP + D-Fructose -> H+ + ADP + D-fructose-6-phosphate  (cytosol)

2. ATP:D-fructose 6-phosphotransferase, EC 2.7.1.4
   ATP + D-Fructose -> H+ + ADP + 6-O-phosphonato-beta-D-fructofuranose  (cytosol)

3. D-Mannitol-1-phosphate:NAD+ 5-oxidoreductase, EC 1.1.1.140
   NAD + D-mannitol-1-phosphate <-> H+ + NADH + 6-O-phosphonato-beta-D-fructofuranose  (cytosol)

4. ATP:D-fructose 6-phosphotransferase, EC 2.7.1.4
   ATP + FRUCTOSE -> H+ + ADP + 6-O-phosphonato-beta-D-fructofuranose  (cytosol)